Path2Models BMID000000140678: Amino sugar and nucleotide sugar metabolism
Organism: Brevibacillus brevis (strain 47 / JCM 6285 / NBRC 100599)
45 reactions and 73 genes.
The model assigns no subsystems; reactions are grouped by the KEGG pathway of their KEGG reaction, so a group may be only a fragment of its pathway. Arrows are two-way because the pipeline did not curate directions.

1. GDP-L-fucose:NADP+ 4-oxidoreductase (3,5-epimerizing) (MNXR2597_i), EC 1.1.1.271
   H(+) + GDP-4-dehydro-6-deoxy-alpha-D-mannose(2-) + NADPH <-> GDP-beta-L-fucose(2-) + NADP(+)  (intracellular)
   Genes: BBR47_17520 or MetaCyc_GHYS_1865_MONOMER

2. UDP-N-acetylmuramate:NADP+ oxidoreductase (MNXR55988_i), EC 1.1.1.158
   H(+) + UDP-N-acetyl-3-O-(1-carboxylatovinyl)-alpha-D-glucosamine + NADPH <-> NADP(+) + UDP-N-acetyl-alpha-D-muramate  (intracellular)
   Genes: BBR47_38360 or BBR47_39600 or MetaCyc_GHYS_3967_MONOMER or MetaCyc_GHYS_4096_MONOMER

3. GDP-6-deoxy-D-mannose:NADP+ 4-oxidoreductase (MNXR7166_i), EC 1.1.1.187, 1.1.1.281
   H(+) + GDP-4-dehydro-6-deoxy-alpha-D-mannose(2-) + NADPH <-> GDP-6-deoxy-alpha-D-mannose + NADP(+)  (intracellular)
   Genes: MetaCyc_GHYS_1867_MONOMER

4. UDP-N-acetylmuramate:NADP+ oxidoreductase (MNXR56251_i), EC 1.1.1.158
   H(+) + NADH(2-) + UDP-N-acetyl-3-O-(1-carboxylatovinyl)-alpha-D-glucosamine <-> UDP-N-acetyl-alpha-D-muramate + NAD(+)  (intracellular)
   Genes: BBR47_38360 or BBR47_39600

5. UDP-glucose:NAD+ 6-oxidoreductase (MNXR24865_i), EC 1.1.1.22
   H2O + UDP-D-glucose(2-) + 2 NAD(+) <-> 3 H(+) + 2 NADH(2-) + UDP-alpha-D-glucuronate(3-)  (intracellular)
   Genes: BBR47_25230 or MetaCyc_GHYS_1471_MONOMER or MetaCyc_GHYS_1760_MONOMER or MetaCyc_GHYS_4415_MONOMER or MetaCyc_GHYS_2648_MONOMER

6. UDP-N-acetyl-D-mannosamine:NAD+ 1-oxidoreductase (MNXR55975_i), EC 1.1.1.336
   H2O + 2 NAD(+) + UDP-N-acetyl-alpha-D-mannosamine <-> 3 H(+) + 2 NADH(2-) + UDP-N-acetyl-alpha-D-mannosaminouronate  (intracellular)
   Genes: BBR47_16470

7. R06894 (MNXR60312_i), EC 1.1.1.-
   H2O + 2 NAD(+) + UDP-N-acetyl-alpha-D-galactosamine <-> 2 H(+) + H(+) + 2 NADH(2-) + UDP-N-2-acetamido-2-deoxy-alpha-D-glucuronate  (intracellular)
   Genes: BBR47_42590 or BBR47_57510

8. GDP-D-mannose:NAD+ 6-oxidoreductase (MNXR6837_i), EC 1.1.1.132
   H2O + 2 NAD(+) + GDP-alpha-D-mannose <-> 3 H(+) + 2 NADH(2-) + GDP-D-mannuronate  (intracellular)
   Genes: MetaCyc_GHYS_1471_MONOMER or MetaCyc_GHYS_1760_MONOMER or MetaCyc_GHYS_4415_MONOMER

9. UDP-glucuronate 4-epimerase (MNXR5459_i), EC 5.1.3.6
   UDP-alpha-D-galacturonate <-> UDP-alpha-D-glucuronate(3-)  (intracellular)
   Genes: BBR47_42600

10. GDP-mannose 4,6-hydro-lyase (GDP-4-dehydro-6-deoxy-D-mannose-forming) (MNXR2783_i), EC 4.2.1.47
   H2O + GDP-4-dehydro-6-deoxy-alpha-D-mannose(2-) <-> GDP-alpha-D-mannose  (intracellular)
   Genes: BBR47_17540 or BBR47_17580 or MetaCyc_GHYS_1871_MONOMER

11. GTP:alpha-D-mannose-1-phosphate guanylyltransferase (MNXR3412_i), EC 2.7.7.13
   H(+) + GTP + alpha-D-mannose 1-phosphate(2-) <-> diphosphate(3-) + GDP-alpha-D-mannose  (intracellular)
   Genes: BBR47_17450 or BBR47_37850 or MetaCyc_GHYS_3916_MONOMER

12. GDP:D-mannose-1-phosphate guanylyltransferase (MNXR55693_i), EC 2.7.7.22
   H(+) + GDP-alpha-D-mannose + phosphate <-> H(+) + GDP(2-) + alpha-D-mannose 1-phosphate(2-)  (intracellular)
   Genes: BBR47_17450 or BBR47_37850 or MetaCyc_GHYS_1858_MONOMER

13. D-mannose 6-phosphate 1,6-phosphomutase (MNXR4351_i), EC 5.4.2.8
   alpha-D-mannose 1-phosphate(2-) <-> D-mannopyranose 6-phosphate(2-)  (intracellular)
   Genes: BBR47_37850 or MetaCyc_GHYS_3914_MONOMER

14. D-mannose-6-phosphate aldose-ketose-isomerase (MNXR35641_i), EC 5.3.1.8
   beta-D-fructofuranose 6-phosphate(2-) <-> D-mannopyranose 6-phosphate(2-)  (intracellular)
   Genes: BBR47_58110 or MetaCyc_GHYS_5984_MONOMER

15. CTP:alpha-D-glucose-1-phosphate cytidylyltransferase (MNXR33817_i), EC 2.7.7.33
   H(+) + diphosphate(3-) + CDP-D-glucose(2-) <-> H(+) + CTP(3-) + alpha-D-glucose 1-phosphate(2-)  (intracellular)
   Genes: BBR47_17470 or MetaCyc_GHYS_1860_MONOMER

16. CTP:N-acetylneuraminate cytidylyltransferase (MNXR1223_i), EC 2.7.7.43
   H(+) + diphosphate(3-) + CMP-N-acetyl-beta-neuraminate <-> N-acetylneuraminate + CTP(3-)  (intracellular)
   Genes: BBR47_53230

17. phosphoenolpyruvate:N-acetyl-D-mannosamine C-(1-carboxyvinyl)transferase (phosphate-hydrolysing, 2-carboxy-2-oxoethyl-forming) (MNXR59284_i), EC 2.5.1.56, 4.1.3.19
   H2O + N-acetyl-alpha-D-mannosamine + phosphoenolpyruvate <-> N-acetylneuraminate + phosphate  (intracellular)
   Genes: BBR47_53260

18. CTP:N-glycoloylneuraminate cytidylyltransferase (MNXR15600_i), EC 2.7.7.43
   H(+) + diphosphate(3-) + CMP-N-glycoloyl-beta-neuraminate(2-) <-> N-glycoloylneuraminate + CTP(3-)  (intracellular)
   Genes: BBR47_53230

19. alpha-D-Glucose 1-phosphate 1,6-phosphomutase (MNXR34277_i), EC 5.4.2.10, 5.4.2.2, 5.4.2.5, 5.4.2.6, 5.4.2.8
   alpha-D-glucose 6-phosphate(2-) <-> alpha-D-glucose 1-phosphate(2-)  (intracellular)
   Genes: BBR47_17570 or MetaCyc_GHYS_1870_MONOMER

20. UDP-glucose:alpha-D-galactose-1-phosphate uridylyltransferase (MNXR56013_i), EC 2.7.7.12
   alpha-D-galactose 1-phosphate(2-) + UDP-D-glucose(2-) <-> alpha-D-glucose 1-phosphate(2-) + UDP-alpha-D-galactose  (intracellular)

21. UTP:alpha-D-glucose-1-phosphate uridylyltransferase (MNXR37123_i), EC 2.7.7.9
   H(+) + diphosphate(3-) + UDP-D-glucose(2-) <-> H(+) + UTP (3-) + alpha-D-glucose 1-phosphate(2-)  (intracellular)
   Genes: MetaCyc_GHYS_2644_MONOMER

22. UTP:N-acetyl-alpha-D-glucosamine-1-phosphate uridylyltransferase (MNXR5200_i), EC 2.7.7.23
   H(+) + diphosphate(3-) + UDP-N-acetyl-alpha-D-glucosamine(2-) <-> H(+) + UTP (3-) + N-acetyl-alpha-D-glucosamine 1-phosphate(2-)  (intracellular)
   Genes: BBR47_00980 or MetaCyc_GHYS_1474_MONOMER

23. Acetyl-CoA:D-glucosamine-1-phosphate N-acetyltransferase (MNXR2417_i), EC 2.3.1.157
   H(+) + CoA + N-acetyl-alpha-D-glucosamine 1-phosphate(2-) <-> acetyl-CoA(4-) + alpha-D-glucosamine 1-phosphate(1-)  (intracellular)
   Genes: BBR47_00980 or MetaCyc_GHYS_130_MONOMER

24. acetyl-CoA:D-glucosamine-6-phosphate N-acetyltransferase (MNXR375_i), EC 2.3.1.4
   H(+) + CoA + N-acetyl-D-glucosamine 6-phosphate <-> acetyl-CoA(4-) + 2-ammonio-2-deoxy-D-glucopyranose 6-phosphate(1-)  (intracellular)
   Genes: BBR47_44880

25. L-glutamine:D-fructose-6-phosphate isomerase (deaminating) (MNXR37162_i), EC 2.6.1.16
   L-glutamine zwitterion + beta-D-fructofuranose 6-phosphate(2-) <-> 2-ammonio-2-deoxy-D-glucopyranose 6-phosphate(1-) + L-glutamate  (intracellular)
   Genes: BBR47_02700 or BBR47_19680 or BBR47_45560 or MetaCyc_GHYS_335_MONOMER or MetaCyc_GHYS_1472_MONOMER

26. D-glucosamine-6-phosphate aminohydrolase (ketol isomerizing) (MNXR37125_i), EC 3.5.99.6
   H2O + 2-ammonio-2-deoxy-D-glucopyranose 6-phosphate(1-) <-> NH4(+) + beta-D-fructofuranose 6-phosphate(2-)  (intracellular)
   Genes: BBR47_45560 or BBR47_19680 or BBR47_02700 or MetaCyc_GHYS_4712_MONOMER

27. alpha-D-Glucose 6-phosphate ketol-isomerase (MNXR35757_i), EC 5.3.1.9
   beta-D-fructofuranose 6-phosphate(2-) <-> alpha-D-glucose 6-phosphate(2-)  (intracellular)
   Genes: BBR47_08920 or BBR47_58110 or MetaCyc_GHYS_988_MONOMER or MetaCyc_GHYS_5984_MONOMER

28. Protein-N(pai)-phosphohistidine:sugar N(pai)-phosphotransferase (MNXR15133_i), EC 2.7.1.69
   2 H(+) + alpha-D-glucose 6-phosphate(2-) + Protein histidine <-> D-glucopyranose + Protein N(pi)-phospho-L-histidine  (intracellular)
   Genes: BBR47_00410

29. Protein-N(pai)-phosphohistidine:sugar N(pai)-phosphotransferase (MNXR18215_i), EC 2.7.1.69
   2 H(+) + N-acetyl-beta-muramate 6-phosphate + Protein histidine <-> N-acetylmuramate + Protein N(pi)-phospho-L-histidine  (intracellular)
   Genes: BBR47_00410

30. Protein-N(pai)-phosphohistidine:sugar N(pai)-phosphotransferase (MNXR15961_i), EC 2.7.1.69
   2 H(+) + N-acetyl-D-glucosamine 6-phosphate + Protein histidine <-> N-acetyl-D-glucosamine + Protein N(pi)-phospho-L-histidine  (intracellular)
   Genes: BBR47_00380

31. chitobiose N-acetylglucosaminohydrolase (MNXR5635_i), EC 3.2.1.52
   N,N'-diacetylchitobiose + H2O <-> 2 N-acetyl-D-glucosamine  (intracellular)
   Genes: BBR47_47050 or MetaCyc_GHYS_4865_MONOMER

32. D-Mannitol:NAD+ 2-oxidoreductase (MNXR35573_i), EC 3.2.1.14
   H2O + chitin <-> N-acetyl-D-glucosamine + chitin  (intracellular)
   Genes: BBR47_02930 or BBR47_17080

33. [1,4-(N-Acetyl-beta-D-glucosaminyl)]n glycanohydrolase (MNXR35709_i), EC 3.2.1.14
   H2O + chitin <-> N-acetyl-D-glucosaminide + chitin  (intracellular)
   Genes: BBR47_02930 or BBR47_17080

34. ATP:alpha-D-glucose 6-phosphotransferase (MNXR14890_i), EC 2.7.1.1, 2.7.1.2
   H(+) + alpha-D-glucose 6-phosphate(2-) + ADP <-> ATP + alpha-D-glucose  (intracellular)
   Genes: BBR47_07070 or BBR47_17180 or BBR47_58090

35. Polyphosphate:D-glucose 6-phosphotransferase (MNXR14977_i), EC 2.7.1.63
   an oligophosphate + alpha-D-glucose <-> an oligophosphate + alpha-D-glucose 6-phosphate(2-)  (intracellular)
   Genes: BBR47_07070 or BBR47_17180 or BBR47_58090

36. ATP:D-fructose 6-phosphotransferase (MNXR35952_i), EC 2.7.1.1, 2.7.1.4
   H(+) + ADP + beta-D-fructofuranose 6-phosphate(2-) <-> beta-D-fructofuranose + ATP  (intracellular)
   Genes: BBR47_46940 or MetaCyc_GHYS_800_MONOMER

37. N-Acetyl-D-glucosamine-6-phosphate amidohydrolase (MNXR542_i), EC 3.5.1.25
   H2O + N-acetyl-D-glucosamine 6-phosphate <-> acetate + 2-ammonio-2-deoxy-D-glucopyranose 6-phosphate(1-)  (intracellular)
   Genes: BBR47_44880 or MetaCyc_GHYS_4644_MONOMER

38. D-Glucosamine 1-phosphate 1,6-phosphomutase (MNXR4183_i), EC 5.4.2.10, 5.4.2.2
   alpha-D-glucosamine 1-phosphate(1-) <-> 2-ammonio-2-deoxy-D-glucopyranose 6-phosphate(1-)  (intracellular)
   Genes: BBR47_02690 or MetaCyc_GHYS_334_MONOMER

39. UDP-glucose 4-epimerase (MNXR55998_i), EC 5.1.3.2
   UDP-D-glucose(2-) <-> UDP-alpha-D-galactose  (intracellular)
   Genes: MetaCyc_GHYS_4416_MONOMER or MetaCyc_GHYS_649_MONOMER

40. UDP-N-acetyl-D-glucosamine 2-epimerase (MNXR55977_i), EC 3.2.1.-, 3.2.1.183, 5.1.3.14
   H2O + UDP-N-acetyl-alpha-D-glucosamine(2-) <-> H(+) + UDP + N-acetyl-alpha-D-mannosamine  (intracellular)
   Genes: BBR47_54670 or MetaCyc_GHYS_5501_MONOMER

41. UDP-N-acetyl-D-glucosamine 2-epimerase (MNXR55976_i), EC 5.1.3.14
   UDP-N-acetyl-alpha-D-glucosamine(2-) <-> UDP-N-acetyl-alpha-D-mannosamine  (intracellular)
   Genes: BBR47_54670 or MetaCyc_GHYS_5501_MONOMER or MetaCyc_GHYS_5640_MONOMER

42. Phosphoenolpyruvate:UDP-N-acetyl-D-glucosamine 1-carboxyvinyl-transferase (MNXR55980_i), EC 2.5.1.7
   UDP-N-acetyl-alpha-D-glucosamine(2-) + phosphoenolpyruvate <-> UDP-N-acetyl-3-O-(1-carboxylatovinyl)-alpha-D-glucosamine + phosphate  (intracellular)
   Genes: BBR47_38350 or BBR47_54320 or BBR47_54870 or MetaCyc_GHYS_3966_MONOMER or MetaCyc_GHYS_5605_MONOMER or MetaCyc_GHYS_5660_MONOMER

43. N-acetylmuramate 6-phosphate hydro-lyase (N-acetyl-D-glucosamine 6-phosphate forming) (MNXR393_i), EC 4.2.1.126
   (R)-lactate + N-acetyl-D-glucosamine 6-phosphate <-> N-acetyl-beta-muramate 6-phosphate + H2O  (intracellular)
   Genes: BBR47_47040

44. CDPglucose 4,6-hydro-lyase (MNXR15051_i), EC 4.2.1.45
   CDP-4-dehydro-6-deoxy-D-glucose(2-) + H2O <-> CDP-D-glucose(2-)  (intracellular)
   Genes: BBR47_17460 or MetaCyc_GHYS_1859_MONOMER

45. phosphoenolpyruvate:N-acetyl-D-mannosamine-6-phosphate C-(1-carboxyvinyl)transferase (phosphate-hydrolysing, 2-carboxy-2-oxoethyl-forming) (MNXR54955_i), EC 2.5.1.56, 2.5.1.57
   N-acetyl-D-mannosamine-6-phosphate + H2O + phosphoenolpyruvate <-> N-acetylneuraminate-9-phosphate + phosphate  (intracellular)
   Genes: BBR47_53260

Genes: BBR47_00410, BBR47_08920, BBR47_58110, MetaCyc_GHYS_988_MONOMER, MetaCyc_GHYS_5984_MONOMER, BBR47_17570, MetaCyc_GHYS_1870_MONOMER, BBR47_07070, BBR47_17180, BBR47_58090, BBR47_25230, MetaCyc_GHYS_1471_MONOMER, MetaCyc_GHYS_1760_MONOMER, MetaCyc_GHYS_4415_MONOMER, MetaCyc_GHYS_2648_MONOMER, BBR47_46940, MetaCyc_GHYS_800_MONOMER, BBR47_37850, MetaCyc_GHYS_3914_MONOMER, BBR47_17520, MetaCyc_GHYS_1865_MONOMER, BBR47_17540, BBR47_17580, MetaCyc_GHYS_1871_MONOMER, BBR47_17450, MetaCyc_GHYS_3916_MONOMER, BBR47_02700, BBR47_19680, BBR47_45560, MetaCyc_GHYS_335_MONOMER, MetaCyc_GHYS_1472_MONOMER, BBR47_17470, MetaCyc_GHYS_1860_MONOMER, BBR47_42600, BBR47_00980, MetaCyc_GHYS_1474_MONOMER, BBR47_54670, MetaCyc_GHYS_5501_MONOMER, BBR47_53230, MetaCyc_GHYS_4712_MONOMER, BBR47_44880, MetaCyc_GHYS_4644_MONOMER, BBR47_02690, MetaCyc_GHYS_334_MONOMER, MetaCyc_GHYS_130_MONOMER, MetaCyc_GHYS_5640_MONOMER, BBR47_16470, BBR47_38350, BBR47_54320, BBR47_54870, MetaCyc_GHYS_3966_MONOMER, MetaCyc_GHYS_5605_MONOMER, MetaCyc_GHYS_5660_MONOMER, BBR47_38360, BBR47_39600, MetaCyc_GHYS_3967_MONOMER, MetaCyc_GHYS_4096_MONOMER, BBR47_53260, BBR47_47040, BBR47_47050, MetaCyc_GHYS_4865_MONOMER, BBR47_02930, BBR47_17080, BBR47_00380, BBR47_17460, MetaCyc_GHYS_1859_MONOMER, BBR47_42590, BBR47_57510, MetaCyc_GHYS_1858_MONOMER, MetaCyc_GHYS_4416_MONOMER, MetaCyc_GHYS_649_MONOMER, MetaCyc_GHYS_2644_MONOMER, MetaCyc_GHYS_1867_MONOMER